Pathway: D-Amino acid metabolism - Helicobacter pylori oki673
KEGG pathway hpyg00470
Organism: Helicobacter pylori oki673 (Prokaryotes > Bacteria > Campylobacterota > Helicobacter)
The steps and any description are KEGG's general ones. This genome's genes are matched to them by orthology.
Only part of this genome's gene assignments is listed here.
Class: Metabolism > Metabolism of other amino acids

[Reactions]
L-Alanine <=> D-Alanine (R00401, EC 5.1.1.1). Catalysed by alanine racemase: HPOKI673_04765.
D-Alanine => D-Alanyl-D-alanine. ATP + 2 D-Alanine <=> ADP + Orthophosphate + D-Alanyl-D-alanine (R01150, EC 6.3.2.4). Catalysed by D-alanine-D-alanine ligase: HPOKI673_03725.
D-Glutamate => UDP-N-acetylmuramoyl-L-alanyl-D-glutamate. ATP + UDP-N-acetylmuramoyl-L-alanine + D-Glutamate <=> ADP + Orthophosphate + UDP-N-acetylmuramoyl-L-alanyl-D-glutamate (R02783, EC 6.3.2.9). Catalysed by UDP-N-acetylmuramoylalanine--D-glutamate ligase: HPOKI673_02665.
L-Glutamate <=> D-Glutamate (R00260, EC 5.1.1.3). Catalysed by glutamate racemase: HPOKI673_02795.
D-Phenylalanine => Phenylpyruvate. D-Phenylalanine + H2O + Quinone <=> Phenylpyruvate + Ammonia + Hydroquinone (R01374, EC 1.4.5.1). Catalysed by D-amino-acid dehydrogenase: HPOKI673_04775.
LL-2,6-Diaminoheptanedioate <=> meso-2,6-Diaminoheptanedioate (R02735, EC 5.1.1.7). Catalysed by diaminopimelate epimerase: HPOKI673_02880.
meso-2,6-Diaminoheptanedioate => L-Lysine. meso-2,6-Diaminoheptanedioate <=> L-Lysine + CO2 (R00451, EC 4.1.1.20). Catalysed by diaminopimelate decarboxylase: HPOKI673_01565.
